Biosynthesis of nucleotide sugars - Chlamydia trachomatis L2/434/Bu
KEGG pathway ctb01250
Organism: Chlamydia trachomatis L2/434/Bu (Prokaryotes > Bacteria > Chlamydiota > Chlamydia)
Genes are placed on KEGG's reference pathway by orthology. The organism may not use every step.
Class: Pathway map

UDP-MurNAc biosynthesis, Fru-6P => UDP-MurNAc (module M00995, complete in this genome):
(1) D-Fructose 6-phosphate => D-Glucosamine 6-phosphate. L-Glutamine + D-Fructose 6-phosphate <=> L-Glutamate + D-Glucosamine 6-phosphate (R00768, EC 2.6.1.16). Catalysed by glutamine---fructose-6-phosphate transaminase (isomerizing): glmS (CTL0188).
(2) D-Glucosamine 6-phosphate => alpha-D-Glucosamine 1-phosphate. alpha-D-Glucosamine 1-phosphate <=> D-Glucosamine 6-phosphate (R02060, EC 5.4.2.10). Catalysed by phosphoglucosamine mutase: CTL0187.
(3) alpha-D-Glucosamine 1-phosphate => N-Acetyl-alpha-D-glucosamine 1-phosphate. Acetyl-CoA + alpha-D-Glucosamine 1-phosphate <=> CoA + N-Acetyl-alpha-D-glucosamine 1-phosphate (R05332, EC 2.3.1.157). Catalysed by bifunctional UDP-N-acetylglucosamine pyrophosphorylase / glucosamine-1-phosphate N-acetyltransferase: glmU (CTL0893).
(4) N-Acetyl-alpha-D-glucosamine 1-phosphate => UDP-N-acetyl-alpha-D-glucosamine. UTP + N-Acetyl-alpha-D-glucosamine 1-phosphate <=> Diphosphate + UDP-N-acetyl-alpha-D-glucosamine (R00416, EC 2.7.7.23). Catalysed by UDP-N-acetylglucosamine/UDP-N-acetylgalactosamine diphosphorylase: CTL0084; bifunctional UDP-N-acetylglucosamine pyrophosphorylase / glucosamine-1-phosphate N-acetyltransferase: glmU.
(5) UDP-N-acetyl-alpha-D-glucosamine => UDP-N-acetyl-3-(1-carboxyvinyl)-D-glucosamine. Phosphoenolpyruvate + UDP-N-acetyl-alpha-D-glucosamine <=> UDP-N-acetyl-3-(1-carboxyvinyl)-D-glucosamine + Orthophosphate (R00660, EC 2.5.1.7). Catalysed by UDP-N-acetylglucosamine 1-carboxyvinyltransferase: murA (CTL0715).
(6) UDP-N-acetyl-3-(1-carboxyvinyl)-D-glucosamine => UDP-N-acetylmuramate. UDP-N-acetylmuramate + NAD+ <=> UDP-N-acetyl-3-(1-carboxyvinyl)-D-glucosamine + NADH + H+ (R03191, EC 1.3.1.98). Catalysed by UDP-N-acetylmuramate dehydrogenase: murB (CTL0203). Alternatively: UDP-N-acetylmuramate + NADP+ <=> UDP-N-acetyl-3-(1-carboxyvinyl)-D-glucosamine + NADPH + H+ (R03192, EC 1.3.1.98). Catalysed by UDP-N-acetylmuramate dehydrogenase: murB.

CMP-KDO biosynthesis, ribulose-5P => CMP-KDO (module M00063, partly present):
(1) D-Ribulose 5-phosphate => D-Arabinose 5-phosphate. D-Arabinose 5-phosphate <=> D-Ribulose 5-phosphate (R01530, EC 5.3.1.13). Catalysed by arabinose-5-phosphate isomerase: CTL0656.
(2) D-Arabinose 5-phosphate => 3-Deoxy-D-manno-octulosonate 8-phosphate. 3-Deoxy-D-manno-octulosonate 8-phosphate + Orthophosphate <=> Phosphoenolpyruvate + D-Arabinose 5-phosphate + H2O (R03254, EC 2.5.1.55). Catalysed by 2-dehydro-3-deoxyphosphooctonate aldolase (KDO 8-P synthase): kdsA (CTL0024).
(3) 3-Deoxy-D-manno-octulosonate 8-phosphate => 3-Deoxy-D-manno-octulosonate. Reaction R03350. No gene is listed for this step.
(4) 3-Deoxy-D-manno-octulosonate => CMP-3-deoxy-D-manno-octulosonate. CTP + 3-Deoxy-D-manno-octulosonate <=> Diphosphate + CMP-3-deoxy-D-manno-octulosonate (R03351, EC 2.7.7.38). Catalysed by 3-deoxy-manno-octulosonate cytidylyltransferase (CMP-KDO synthetase): kdsB (CTL0434).

Further reactions:
D-Mannose 6-phosphate <=> D-Mannose 1-phosphate (R01818, EC 5.4.2.8). Catalysed by phosphomannomutase: mrsA (CTL0547).
N-Acetyl-alpha-D-galactosamine 1-phosphate => UDP-N-acetyl-D-galactosamine. UTP + N-Acetyl-alpha-D-galactosamine 1-phosphate <=> Diphosphate + UDP-N-acetyl-D-galactosamine (R10183, EC 2.7.7.83). Catalysed by UDP-N-acetylglucosamine/UDP-N-acetylgalactosamine diphosphorylase: CTL0084.
D-Glucose 1-phosphate => ADP-glucose. ATP + D-Glucose 1-phosphate <=> Diphosphate + ADP-glucose (R00948, EC 2.7.7.27). Catalysed by glucose-1-phosphate adenylyltransferase: glgC (CTL0750).
alpha-D-Glucose 6-phosphate <=> D-Fructose 6-phosphate (R13199, EC 5.3.1.9). Catalysed by glucose-6-phosphate isomerase: pgi (CTL0633).

Modules complete in this genome:
UDP-GlcNAc biosynthesis, prokaryotes, Fru-6P => UDP-GlcNAc (M00909)
UDP-MurNAc biosynthesis, Fru-6P => UDP-MurNAc (M00995)
